Thiamine metabolism - Endosymbiont of Pachyrhynchus infernalis
KEGG pathway eop00730
Organism: Endosymbiont of Pachyrhynchus infernalis (Prokaryotes > Bacteria > other Gammaproteobacteria > Nardonella)
Derived from the reference map by orthology, which does not show that the pathway is active here.
Only part of this genome's gene assignments is listed here.
Class: Metabolism > Metabolism of cofactors and vitamins

## Reactions
* Thiamin diphosphate => Thiamin triphosphate. Thiamin diphosphate + ADP <=> Thiamin triphosphate + AMP (R11319, EC 2.7.4.3). Catalysed by adenylate kinase: adk (NARPIN1_02040).
